Cardiolipin Biosynthesis CL(i-12:0/i-22:0/i-16:0/a-13:0) (SMP0054474, PW055382)

Organism: Homo sapiens
Category: Disease

Description
Cardiolipin (CL) is an important component of the inner mitochondrial membrane where it constitutes about 20% of the total lipid composition. It is essential for the optimal function of numerous enzymes that are involved in mitochondrial energy metabolism. (Wikipedia) Cardiolipin biosynthesis occurs mainly in the mitochondria, but there also exists an alternative synthesis route for CDP-diacylglycerol that takes place in the endoplasmic reticulum. This second route may supplement this pathway. All membrane-localized enzymes are coloured dark green in the image. First, dihydroxyacetone phosphate (or glycerone phosphate) from glycolysis is used by the cytosolic enzyme glycerol-3-phosphate dehydrogenase [NAD(+)] to synthesize sn-glycerol 3-phosphate. Second, the mitochondrial outer membrane enzyme glycerol-3-phosphate acyltransferase esterifies an acyl-group to the sn-1 position of sn-glycerol 3-phosphate to form 1-acyl-sn-glycerol 3-phosphate (lysophosphatidic acid or LPA). Third, the enzyme 1-acyl-sn-glycerol-3-phosphate acyltransferase converts LPA into phosphatidic acid (PA or 1,2-diacyl-sn-glycerol 3-phosphate) by esterifying an acyl-group to the sn-2 position of the glycerol backbone. PA is then transferred to the inner mitochondrial membrane to continue cardiolipin synthesis. Fourth, magnesium-dependent phosphatidate cytidylyltransferase catalyzes the conversion of PA into CDP-diacylglycerol. Fifth, CDP-diacylglycerol--glycerol-3-phosphate 3-phosphatidyltransferase synthesizes phosphatidylglycerophosphate (PGP). Sixth, phosphatidylglycerophosphatase and protein-tyrosine phosphatase dephosphorylates PGP to form phosphatidylglycerol (PG). Last, cardiolipin synthase catalyzes the synthesis of cardiolipin by transferring a phosphatidyl group from a second CDP-diacylglycerol to PG. It requires a divalent metal cation cofactor. Newly synthesized cardiolipins undergo remodeling, a process carried out by the enzyme tafazzin. A mutated tafazzin gene disrupts this post-synthetic remodeling and causes Barth syndrome (BTHS), an X-linked human disease (PMID: 16973164). BTHS patients seem to lack acyl specificity and consequently, many potential cardiolipin species can exist (PMID: 16226238).

Proteins
Phosphatidate cytidylyltransferase 2 (CDS2, O95674); Cardiolipin synthase (CRLS1, Q9UJA2); CDP-diacylglycerol--glycerol-3-phosphate 3-phosphatidyltransferase, mitochondrial (PGS1, Q32NB8); Glycerol-3-phosphate acyltransferase 1, mitochondrial (GPAM, Q9HCL2); Glycerol-3-phosphate dehydrogenase [NAD(+)], cytoplasmic (GPD1, P21695); Phosphatidylglycerophosphatase and protein-tyrosine phosphatase 1 (PTPMT1, Q8WUK0); 1-acyl-sn-glycerol-3-phosphate acyltransferase epsilon (AGPAT5, Q9NUQ2)

Metabolites
CDP-DG(i-12:0/i-22:0); CDP-DG(i-16:0/a-13:0); CL(i-12:0/i-22:0/i-16:0/a-13:0); Coenzyme A; Cytidine monophosphate; Cytidine triphosphate; Dihydroxyacetone phosphate; Glycerol 3-phosphate; Hydrogen Ion; Isodocosanoyl-CoA; Isododecanoyl-CoA; LPA(i-12:0/0:0); NAD; NADH; PA(i-12:0/i-22:0); PG(i-12:0/i-22:0); PGP(i-12:0/i-22:0); Phosphate; Pyrophosphate; Water

Reactions and transport
1. NADH + Dihydroxyacetone phosphate + Hydrogen Ion => NAD + Glycerol 3-phosphate; catalyst: Glycerol-3-phosphate dehydrogenase [NAD(+)], cytoplasmic (GPD1)
2. Isododecanoyl-CoA + Glycerol 3-phosphate => Coenzyme A + LPA(i-12:0/0:0); catalyst: Glycerol-3-phosphate acyltransferase 1, mitochondrial (GPAM)
3. LPA(i-12:0/0:0) + Isodocosanoyl-CoA => Coenzyme A + PA(i-12:0/i-22:0); catalyst: 1-acyl-sn-glycerol-3-phosphate acyltransferase epsilon (AGPAT5)
4. PA(i-12:0/i-22:0) + Cytidine triphosphate => CDP-DG(i-12:0/i-22:0) + Pyrophosphate; catalyst: Phosphatidate cytidylyltransferase 2 (CDS2); EC 2.7.7.41
5. CDP-DG(i-12:0/i-22:0) + Glycerol 3-phosphate => Cytidine monophosphate + PGP(i-12:0/i-22:0); catalyst: CDP-diacylglycerol--glycerol-3-phosphate 3-phosphatidyltransferase, mitochondrial (PGS1); EC 2.7.8.5
6. Water + PGP(i-12:0/i-22:0) => PG(i-12:0/i-22:0) + Phosphate; catalyst: Phosphatidylglycerophosphatase and protein-tyrosine phosphatase 1 (PTPMT1)
7. PG(i-12:0/i-22:0) + CDP-DG(i-16:0/a-13:0) => Cytidine monophosphate + CL(i-12:0/i-22:0/i-16:0/a-13:0); catalyst: Cardiolipin synthase (CRLS1)

Linked pathways
Glycolysis via Dihydroxyacetone phosphate

References
PMID 16678169, PMID 21173190, PMID 22409430, PMID 18238778, PMID 16460752, PMID 24549054, PMID 7772607, PMID 14702039, PMID 17974005